Path2Models BMID000000141881: Reactions with no subsystem (part 4 of 5)
Organism: Brucella abortus biovar 1 (strain 9-941)
674 reactions and 459 genes.

reaction | equation | compartment | EC | gene rule | PMID
MNXR63950_i | CoA + 3-oxo-5,6-dehydrosuberyl-CoA ⇌ acetyl-CoA(4-) + 2,3-dehydroadipyl-CoA | intracellular | 2.3.1.16, 2.3.1.n11 | MetaCyc_GJC2_1796_MONOMER | -
MNXR63951_i | H2O + 2,3-dehydroadipyl-CoA ⇌ 3-hydroxyadipyl-CoA | intracellular | 4.2.1.17 | MetaCyc_GJC2_2071_MONOMER or MetaCyc_GJC2_3249_MONOMER or MetaCyc_GJC2_16_MONOMER or MetaCyc_GJC2_440_MONOMER or MetaCyc_GJC2_784_MONOMER or MetaCyc_GJC2_2207_MONOMER | -
MNXR61851_i | CoA + acetoacetyl-CoA ⇌ 2 acetyl-CoA(4-) | intracellular | 2.3.1.9 | MetaCyc_GJC2_2991_MONOMER or MetaCyc_GJC2_2650_MONOMER or MetaCyc_GJC2_1796_MONOMER | -
MNXR63924_i | 2 H(+) + diphosphate(3-) + AMP + glutamyl-queuosine at position 34 of a tRNAAsp ⇌ ATP + L-glutamate + queuosine at position 34 of a tRNAAsp | intracellular | 2.4.1.- | MetaCyc_GJC2_1674_MONOMER | -
MNXR62712_i | H(+) + 2-oxoglutarate + an aminated amine donor ⇌ L-glutamate + a deaminated amine donor | intracellular | 2.6.1.- | - | -
MNXR17541_i | H(+) + S-adenosyl-L-homocysteine + cobalt-precorrin-7 ⇌ S-adenosyl-L-methionine + cobalt-precorrin-6B | intracellular | 2.1.1.- | - | -
MNXR1262_i | H(+) + cobalt-precorrin-6A + NADPH ⇌ cobalt-precorrin-6B + NADP(+) | intracellular | - | MetaCyc_GJC2_1327_MONOMER | -
MNXR23883_i | H(+) + NADPH + a trans hexadecenoyl-[acp] ⇌ a palmitoyl-[acp] + NADP(+) | intracellular | 1.3.1.39 | MetaCyc_GJC2_321_MONOMER | -
MNXR37887_i | H2O + a palmitoyl-[acp] ⇌ H(+) + palmitate + holo-[acyl-carrier protein] | intracellular | 3.1.2.14 | - | -
MNXR63775_i | H2O + a stearoyl-[acp] ⇌ H(+) + stearate + holo-[acyl-carrier protein] | intracellular | 3.1.2.14 | - | -
MNXR23954_i | H(+) + NADH(2-) + a trans hexadecenoyl-[acp] ⇌ a palmitoyl-[acp] + NAD(+) | intracellular | 1.3.1.9 | - | -
Dihydrolipoamide:NAD+ oxidoreductase | H(+) + NADH(2-) + lipoamide ⇌ (R)-dihydrolipoamide + NAD(+) | intracellular | 1.8.1.4 | MetaCyc_GJC2_2914_MONOMER or MetaCyc_GJC2_1154_MONOMER or MetaCyc_GJC2_1941_MONOMER | -
MNXR22918_i | H(+) + NADH(2-) + an [apo BCAA dehydrogenase E2 protein] N6-lipoyl-L-lysine ⇌ an [apo BCAA dehydrogenase E2 protein] N6-dihydrolipoyl-L-lysine + NAD(+) | intracellular | 1.8.1.4 | MetaCyc_GJC2_2916_MONOMER or MetaCyc_GJC2_2917_MONOMER or MetaCyc_GJC2_2914_MONOMER or MetaCyc_GJC2_1154_MONOMER or MetaCyc_GJC2_1941_MONOMER | -
MNXR19382_i | isobutyryl-CoA + an [apo BCAA dehydrogenase E2 protein] N6-dihydrolipoyl-L-lysine ⇌ an [apo BCAA dehydrogenase E2 protein] N6-S-[2-methylpropanoyl]dihydrolipoyl-L-lysine + CoA | intracellular | 2.3.1.168 | MetaCyc_GJC2_2916_MONOMER or MetaCyc_GJC2_2917_MONOMER | -
MNXR61463_i | H(+) + 3-methyl-2-oxobutanoate + an [apo BCAA dehydrogenase E2 protein] N6-lipoyl-L-lysine ⇌ an [apo BCAA dehydrogenase E2 protein] N6-S-[2-methylpropanoyl]dihydrolipoyl-L-lysine + CO(2) | intracellular | 1.2.4.4 | MetaCyc_GJC2_2916_MONOMER or MetaCyc_GJC2_2917_MONOMER | -
MNXR63793_i | H(+) + a hexanoyl-[acp] + malonyl-CoA ⇌ CoA + CO(2) + a 3-oxo-octanoyl-[acp] | intracellular | 2.3.1.41 | MetaCyc_GJC2_2951_MONOMER or MetaCyc_GJC2_321_MONOMER or MetaCyc_GJC2_489_MONOMER or MetaCyc_GJC2_801_MONOMER or MetaCyc_GJC2_877_MONOMER or MetaCyc_GJC2_878_MONOMER or MetaCyc_GJC2_2195_MONOMER | -
MNXR24053_i | CO(2) + Cl(-) + protoanemonin ⇌ (2-chloro-5-oxo-2,5-dihydro-2-furyl)acetate | intracellular | - | - | -
MNXR13050_i | H2O + (2-chloro-5-oxo-2,5-dihydro-2-furyl)acetate ⇌ 2 H(+) + Cl(-) + maleylacetate | intracellular | - | - | -
RXN-13824 | precorrin-6B + S-adenosyl-L-methionine ⇌ precorrin-7: C44H52N4O14 + S-adenosyl-L-homocysteine + CO(2) + 3 H(+) | intracellular | - | MetaCyc_GJC2_1313_MONOMER | -
MNXR37815_i | H(+) + S-adenosyl-L-homocysteine + cobalt-precorrin-3 ⇌ S-adenosyl-L-methionine + cobalt-precorrin-2 | intracellular | 2.1.1.151 | MetaCyc_GJC2_1316_MONOMER | -
MNXR63613_i | 4 H(+) + cobalt-precorrin-2 ⇌ precorrin-2(7-) + Co(2+) | intracellular | 4.99.1.3 | - | -
RXN-13826 | precorrin-7: C44H52N4O14 + S-adenosyl-L-methionine ⇌ precorrin-8X(7-) + S-adenosyl-L-homocysteine + 2 H(+) | intracellular | - | MetaCyc_GJC2_1313_MONOMER | -
MNXR63937_i | S-adenosyl-L-homocysteine + a protein containing methylthiolated aspartate ⇌ S-adenosyl-L-methionine + protein polypeptide chain | intracellular | - | MetaCyc_GJC2_2873_MONOMER | -
MNXR61742_i | protein polypeptide chain ⇌ a peptide | intracellular | 3.4.11.15, 3.4.11.20, 3.4.11.21, 3.4.11.3, 3.4.11.6, 3.4.18.1, 3.4.21.-, 3.4.21.1, 3.4.21.10, 3.4.21.100, 3.4.21.102, 3.4.21.103, 3.4.21.106, 3.4.21.107, 3.4.21.108, 3.4.21.109, 3.4.21.112, 3.4.21.117, 3.4.21.118, 3.4.21.12, 3.4.21.19, 3.4.21.2, 3.4.21.20, 3.4.21.25, 3.4.21.26, 3.4.21.3, 3.4.21.34, 3.4.21.35, 3.4.21.36, 3.4.21.37, 3.4.21.39, 3.4.21.4, 3.4.21.48, 3.4.21.49, 3.4.21.50, 3.4.21.53, 3.4.21.57, 3.4.21.59, 3.4.21.61, 3.4.21.62, 3.4.21.63, 3.4.21.64, 3.4.21.65, 3.4.21.66, 3.4.21.67, 3.4.21.70, 3.4.21.71, 3.4.21.76, 3.4.21.78, 3.4.21.79, 3.4.21.80, 3.4.21.81, 3.4.21.82, 3.4.21.90, 3.4.21.91, 3.4.21.92, 3.4.21.93, 3.4.21.94, 3.4.21.96, 3.4.21.97, 3.4.21.99, 3.4.22.1, 3.4.22.10, 3.4.22.15, 3.4.22.16, 3.4.22.2, 3.4.22.25, 3.4.22.27, 3.4.22.3, 3.4.22.30, 3.4.22.31, 3.4.22.32, 3.4.22.33, 3.4.22.34, 3.4.22.35, 3.4.22.37, 3.4.22.38, 3.4.22.39, 3.4.22.41, 3.4.22.42, 3.4.22.43, 3.4.22.44, 3.4.22.46, 3.4.22.47, 3.4.22.48, 3.4.22.50, 3.4.22.51, 3.4.22.52, 3.4.22.6, 3.4.22.67, 3.4.22.7, 3.4.22.8, 3.4.23.1, 3.4.23.12, 3.4.23.16, 3.4.23.18, 3.4.23.19, 3.4.23.2, 3.4.23.20, 3.4.23.21, 3.4.23.22, 3.4.23.23, 3.4.23.24, 3.4.23.25, 3.4.23.26, 3.4.23.28, 3.4.23.29, 3.4.23.3, 3.4.23.30, 3.4.23.31, 3.4.23.32, 3.4.23.34, 3.4.23.40, 3.4.23.41, 3.4.23.42, 3.4.23.44, 3.4.23.47, 3.4.23.49, 3.4.23.5, 3.4.24.1, 3.4.24.11, 3.4.24.12, 3.4.24.15, 3.4.24.17, 3.4.24.18, 3.4.24.20, 3.4.24.21, 3.4.24.22, 3.4.24.23, 3.4.24.24, 3.4.24.25, 3.4.24.26, 3.4.24.27, 3.4.24.28, 3.4.24.29, 3.4.24.30, 3.4.24.31, 3.4.24.33, 3.4.24.34, 3.4.24.35, 3.4.24.36, 3.4.24.37, 3.4.24.38, 3.4.24.39, 3.4.24.40, 3.4.24.41, 3.4.24.42, 3.4.24.43, 3.4.24.44, 3.4.24.45, 3.4.24.46, 3.4.24.47, 3.4.24.48, 3.4.24.49, 3.4.24.50, 3.4.24.51, 3.4.24.52, 3.4.24.53, 3.4.24.54, 3.4.24.6, 3.4.24.60, 3.4.24.61, 3.4.24.62, 3.4.24.63, 3.4.24.65, 3.4.24.66, 3.4.24.67, 3.4.24.69, 3.4.24.72, 3.4.24.73, 3.4.24.74, 3.4.24.78, 3.4.24.81, 3.4.24.83, 3.4.24.85, 3.4.25.1, 5.3.4.1 | MetaCyc_GJC2_2412_MONOMER or MetaCyc_GJC2_3110_MONOMER or MetaCyc_GJC2_596_MONOMER or MetaCyc_GJC2_615_MONOMER or MetaCyc_GJC2_2174_MONOMER or MetaCyc_GJC2_636_MONOMER or MetaCyc_GJC2_1234_MONOMER or MetaCyc_GJC2_1137_MONOMER or MetaCyc_GJC2_2550_MONOMER or MetaCyc_GJC2_3119_MONOMER | -
MNXR61807_i | H2O + protein polypeptide chain ⇌ a peptide | intracellular | 3.4.24.-, 3.4.24.55, 3.4.24.76, 3.4.24.77 | MetaCyc_GJC2_2412_MONOMER or MetaCyc_GJC2_3110_MONOMER or MetaCyc_GJC2_596_MONOMER or MetaCyc_GJC2_615_MONOMER or MetaCyc_GJC2_2174_MONOMER | -
MNXR61783_i | oligopeptide ⇌ a peptide | intracellular | 3.4.21.83, 3.4.24.16, 3.4.24.70 | MetaCyc_GJC2_2412_MONOMER or MetaCyc_GJC2_3110_MONOMER or MetaCyc_GJC2_596_MONOMER or MetaCyc_GJC2_615_MONOMER or MetaCyc_GJC2_2174_MONOMER | -
MNXR61741_i | H2O + protein polypeptide chain ⇌ an L-amino acid + a peptide | intracellular | 3.4.11.-, 3.4.11.13, 3.4.11.22, 3.4.11.23 | MetaCyc_GJC2_642_MONOMER or MetaCyc_GJC2_1443_MONOMER or MetaCyc_GJC2_2172_MONOMER | -
MNXR61739_i | H2O + a peptide ⇌ an L-amino acid + a peptide | intracellular | 3.4.11.1, 3.4.11.14, 3.4.11.16, 3.4.11.9, 3.4.16.5, 3.4.17.1, 3.4.17.18, 3.4.17.19 | MetaCyc_GJC2_642_MONOMER or MetaCyc_GJC2_1443_MONOMER or MetaCyc_GJC2_2172_MONOMER or MetaCyc_GJC2_2204_MONOMER or MetaCyc_GJC2_715_MONOMER | -
MNXR61750_i | dipeptide ⇌ 2 an L-amino acid | intracellular | 3.4.13.19 | MetaCyc_GJC2_2784_MONOMER | -
MNXR61786_i | H2O + a peptide with a leader sequence ⇌ a leader sequence + a peptide | intracellular | 3.4.21.89 | MetaCyc_GJC2_152_MONOMER or MetaCyc_GJC2_684_MONOMER | -
MNXR61744_i | H2O + a protein with N-terminal methionine ⇌ L-methionine zwitterion + a peptide | intracellular | 3.4.11.18 | MetaCyc_GJC2_1310_MONOMER | -
MNXR63596_i | thioredoxin + a protein-L-methionine-(S)-S-oxide ⇌ thioredoxin disulfide + H2O + L-methionine zwitterion | intracellular | 1.8.4.11 | MetaCyc_GJC2_2993_MONOMER or MetaCyc_GJC2_3229_MONOMER | -
MNXR24120_i | 2 H(+) + an epoxyqueuosine34 in tRNA + adenine + L-methionine zwitterion ⇌ a 7-aminomethyl-7-deazaguanosine34 in tRNA + S-adenosyl-L-methionine | intracellular | 2.4.99.17 | MetaCyc_GJC2_1120_MONOMER | -
MNXR63854_i | 7-ammoniomethyl-7-deazaguanine + a guanine34 in tRNA ⇌ a 7-aminomethyl-7-deazaguanosine34 in tRNA + guanine | intracellular | 2.4.2.29 | MetaCyc_GJC2_1119_MONOMER | -
MNXR62085_i | H(+) + queuine + a guanine34 in tRNA ⇌ guanine + queuosine at position 34 of a tRNA | intracellular | 2.4.2.29 | MetaCyc_GJC2_1119_MONOMER | -
MNXR49556_i | an epoxyqueuosine34 in tRNA ⇌ queuosine at position 34 of a tRNA | intracellular | - | MetaCyc_GJC2_3204_MONOMER | -
MNXR24172_i | H2O + guanosine ⇌ aldehydo-D-ribose + guanine | intracellular | 3.2.2.1 | - | -
MNXR62118_i | H(+) + ADP + D-ribose 5-phosphate ⇌ aldehydo-D-ribose + ATP | intracellular | 2.7.1.15 | MetaCyc_GJC2_2213_MONOMER | -
MNXR5507_i | H2O + cytidine ⇌ aldehydo-D-ribose + cytosine | intracellular | 3.2.2.- | - | -
MNXR6175_i | H2O + uridine ⇌ uracil + aldehydo-D-ribose | intracellular | 3.2.2.3 | MetaCyc_GJC2_2214_MONOMER | -
MNXR24255_i | beta-D-ribose ⇌ aldehydo-D-ribose | intracellular | - | - | -
MNXR20082_i | H2O + adenosine ⇌ adenine + aldehydo-D-ribose | intracellular | 3.2.2.7 | MetaCyc_GJC2_2214_MONOMER | -
MNXR22786_i | H(+) + ribose-1-arsenate + dihydrolipoate ⇌ lipoate + aldehydo-D-ribose + arsenite(1-) | intracellular | - | MetaCyc_GJC2_1014_MONOMER | -
MNXR24377_i | CO(2) + adenine + succinate(2-) + acetaldehyde ⇌ 1-ethyladenine + 2-oxoglutarate + dioxygen | intracellular | 1.14.11.33 | MetaCyc_GJC2_2905_MONOMER | -
MNXR19607_i | 2 H(+) + a [2-oxoglutarate dehydrogenase E2 protein] N6-lipoyl-L-lysine + 2-oxoglutarate ⇌ a [2-oxoglutarate dehydrogenase E2 protein] N6-S-succinyldihydrolipoyl-L-lysine + CO(2) | intracellular | 1.2.4.2 | MetaCyc_GJC2_1946_MONOMER | -
MNXR63852_i | H(+) + a [2-oxoglutarate dehydrogenase E2 protein] N6-dihydrolipoyl-L-lysine + succinyl-CoA ⇌ CoA + a [2-oxoglutarate dehydrogenase E2 protein] N6-S-succinyldihydrolipoyl-L-lysine | intracellular | 2.3.1.61 | MetaCyc_GJC2_1945_MONOMER | -
MNXR63219_i | H(+) + a 2(R)-hydroperoxy fatty acid ⇌ CO(2) + H2O + fatty aldehyde | intracellular | - | - | -
MNXR64061_i | H(+) + 2-carboxyl-cerotoyl-CoA ⇌ hexacosanoyl-CoA + CO(2) | intracellular | 6.4.1.3 | MetaCyc_GJC2_1216_MONOMER | -
R09094 | H(+) + formate ⇌ CO(2) + H2 | intracellular | - | - | -
MNXR22886_i | H(+) + 3-methyl-2-oxobutanoate ⇌ CO(2) + isobutyraldehyde | intracellular | 4.1.1.72 | - | -
3-methyl-2-oxobutanoate:NAD+ oxidoreductase (CoA-mehtylpropanoylating) | CoA + 3-methyl-2-oxobutanoate + NAD(+) ⇌ NADH(2-) + CO(2) + isobutyryl-CoA | intracellular | 1.2.1.25 | MetaCyc_GJC2_2916_MONOMER or MetaCyc_GJC2_2917_MONOMER | -
MNXR24376_i | H(+) + CO(2) + succinate(2-) + formaldehyde + cytosine ⇌ N3-methylcytosine + 2-oxoglutarate + dioxygen | intracellular | 1.14.11.33 | MetaCyc_GJC2_2905_MONOMER | -
MNXR22082_i | H(+) + CO(2) + a nucleobase within DNA + succinate(2-) + formaldehyde ⇌ a methylated nucleobase within DNA + 2-oxoglutarate + dioxygen | intracellular | 1.14.11.33 | MetaCyc_GJC2_2905_MONOMER | -
MNXR24375_i | H(+) + CO(2) + adenine + succinate(2-) + formaldehyde ⇌ N1-methyladenine + 2-oxoglutarate + dioxygen | intracellular | 1.14.11.33 | MetaCyc_GJC2_2905_MONOMER | -
RXN-13991 | a 7,8-dihydroxy-long-chain acyl-[acp]: + dioxygen + a reduced flavodoxin ⇌ 7-oxoheptanoyl-[acyl-carrier-protein]: + an n-alkanal + 2 H2O + an oxidized flavodoxin | intracellular | - | - | -
RXN-13834 | acyl-[acyl-carrier protein] + 2 a reduced flavodoxin + 3 dioxygen ⇌ a pimelyl-[acp] + an n-alkanal + 2 an oxidized flavodoxin + 3 H2O + H(+) | intracellular | - | - | -
RXN-13837 | 7-oxoheptanoyl-[acyl-carrier-protein]: + an oxidized flavodoxin + H2O ⇌ a pimelyl-[acp] + a reduced flavodoxin + H(+) | intracellular | - | - | -
RXN-13836 | a 7-hydroxy-long-chain acyl-[acp]: + a reduced flavodoxin + dioxygen ⇌ a 7,8-dihydroxy-long-chain acyl-[acp]: + an oxidized flavodoxin + H2O | intracellular | - | - | -
RXN-13835 | acyl-[acyl-carrier protein] + a reduced flavodoxin + dioxygen ⇌ a 7-hydroxy-long-chain acyl-[acp]: + an oxidized flavodoxin + H2O | intracellular | - | - | -
MNXR24363_i | H2O + dCTP(3-) + an oxidized flavodoxin ⇌ a reduced flavodoxin + CTP(3-) | intracellular | - | - | -
MNXR24364_i | H2O + an oxidized flavodoxin + dUTP(3-) ⇌ UTP (3-) + a reduced flavodoxin | intracellular | - | - | -
MNXR24366_i | H2O + dGTP(3-) + an oxidized flavodoxin ⇌ a reduced flavodoxin + GTP | intracellular | - | - | -
MNXR24365_i | H2O + dATP + an oxidized flavodoxin ⇌ ATP + a reduced flavodoxin | intracellular | - | - | -
MNXR24870_i | diphosphate(3-) + a uridylylated PII protein ⇌ a PII protein + UTP (3-) | intracellular | 2.7.7.59 | MetaCyc_GJC2_143_MONOMER | -
MNXR63932_i | H(+) + a 1,2-diacylglycerol-3-phosphate + CTP(3-) ⇌ diphosphate(3-) + a CDP-2,3,4-saturated-diacylglycerol | intracellular | 2.7.7.41 | MetaCyc_GJC2_1185_MONOMER | -
ATP:2,3-dihydroxybenzoate adenylyltransferase | H(+) + ATP + 2,3-dihydroxybenzoate ⇌ diphosphate(3-) + 2,3-dihydroxybenzoyl 5'-adenylate(1-) | intracellular | 2.7.7.58 | MetaCyc_GJC2_2223_MONOMER | -
MNXR21147_i | AMP + 2,3-dihydroxybenzoate-VibB ⇌ 2,3-dihydroxybenzoyl 5'-adenylate(1-) + a VibB aryl-carrier protein | intracellular | - | - | -
MNXR21145_i | 2 H2O + dihydroxyphenyl-5-methyloxazoline-VibF + a VibB aryl-carrier protein ⇌ L-threonine zwitterion + 2,3-dihydroxybenzoate-VibB + a NRPS VibF | intracellular | - | - | -
MNXR21146_i | bis(3-azaniumylpropyl)azanium + 2,3-dihydroxybenzoate-VibB ⇌ norspermidine-2,3-dihydroxybenzoate + H2O + a VibB aryl-carrier protein | intracellular | - | - | -
MNXR21148_i | norspermidine-2,3-dihydroxybenzoate + dihydroxyphenyl-5-methyloxazoline-VibF ⇌ dihydroxyphenyl-5-methyloxazoline-norspermidine-2,3-dihydroxybenzoate + a NRPS VibF | intracellular | - | - | -
MNXR21149_i | vibriobactin + a NRPS VibF ⇌ dihydroxyphenyl-5-methyloxazoline-norspermidine-2,3-dihydroxybenzoate + dihydroxyphenyl-5-methyloxazoline-VibF | intracellular | - | - | -
MNXR63935_i | Dimethylallyl diphosphate + polynucleotide ⇌ diphosphate(3-) + a tRNA containing N6-dimethylallyladenosine | intracellular | 2.5.1.75 | MetaCyc_GJC2_1416_MONOMER | -
MNXR20434_i | ATP + a glutamine synthase ⇌ diphosphate(3-) + adenylyl-glutamine synthase | intracellular | 2.7.7.42 | MetaCyc_GJC2_639_MONOMER | -
MNXR14612_i | diphosphate(3-) + RNA ⇌ RNA + ribonucleoside triphosphate | intracellular | 2.7.7.48, 2.7.7.6 | MetaCyc_GJC2_156_MONOMER or MetaCyc_GJC2_675_MONOMER or MetaCyc_GJC2_1236_MONOMER or MetaCyc_GJC2_1269_MONOMER or MetaCyc_GJC2_1270_MONOMER | -
MNXR61660_i | RNA + H2O ⇌ a 3' phosphooligonucleotide + nucleoside 3'-phosphate | intracellular | 3.1.27.1, 3.1.27.5 | MetaCyc_GJC2_729_MONOMER | -
MNXR17217_i | RNA + ribonucleoside diphosphate ⇌ RNA + phosphate | intracellular | 2.7.7.56, 2.7.7.8 | MetaCyc_GJC2_171_MONOMER or MetaCyc_GJC2_2192_MONOMER | -
MNXR36946_i | H2O + ribonucleoside triphosphate ⇌ H(+) + diphosphate(3-) + a nucleoside monophosphate | intracellular | 3.6.1.19 | MetaCyc_GJC2_1092_MONOMER | -
MNXR36846_i | DNA ⇌ DNA + a nucleoside monophosphate | intracellular | 3.1.11.2 | MetaCyc_GJC2_897_MONOMER or MetaCyc_GJC2_2028_MONOMER | -
MNXR38001_i | a tRNA precursor with a 5' extension and a short 3' extension ⇌ a tRNA precursor with a 5' extension + a nucleoside monophosphate | intracellular | 3.1.13.5 | MetaCyc_GJC2_776_MONOMER | -
MNXR37944_i | a tRNA precursor with a 5' extension and a long 3' trailer ⇌ a tRNA precursor with a 5' extension + a nucleoside monophosphate | intracellular | 3.1.13.1 | MetaCyc_GJC2_2833_MONOMER | -
MNXR37999_i | ribonucleoside diphosphate + a tRNA precursor with a 5' extension ⇌ a tRNA precursor with a 5' extension and a short 3' extension + phosphate | intracellular | 2.7.7.56 | MetaCyc_GJC2_171_MONOMER | -
MNXR24313_i | a polycistronic tRNA precursor ⇌ a tRNA precursor with a 5' extension and a short 3' extension + a polycistronic tRNA precursor | intracellular | 3.1.26.12 | - | -
MNXR37998_i | a tRNA precursor with a 5' extension and a long 3' trailer ⇌ a tRNA precursor with a 5' extension and a short 3' extension + a nucleoside monophosphate | intracellular | 3.1.13.1 | MetaCyc_GJC2_2192_MONOMER | -
MNXR19665_i | a tRNA precursor with a 5' extension and a short 3' extension ⇌ a single-stranded RNA + a tRNA precursor with a short 3' extension | intracellular | 3.1.26.5 | MetaCyc_GJC2_3181_MONOMER | -
MNXR19663_i | RNase III mRNA processing substrate ⇌ RNase III processing product mRNA + 2 a single-stranded RNA | intracellular | 3.1.26.3 | MetaCyc_GJC2_685_MONOMER | -
MNXR24308_i | a tRNA precursor with a 5' extension ⇌ a single-stranded RNA + an uncharged tRNA | intracellular | 3.1.26.5 | MetaCyc_GJC2_3181_MONOMER | -
MNXR38002_i | a tRNA precursor with a short 3' extension ⇌ an uncharged tRNA + a nucleoside monophosphate | intracellular | 3.1.13.5 | MetaCyc_GJC2_776_MONOMER | -
MNXR38000_i | ribonucleoside diphosphate + an uncharged tRNA ⇌ a tRNA precursor with a short 3' extension + phosphate | intracellular | 2.7.7.56 | MetaCyc_GJC2_171_MONOMER | -
MNXR61655_i | H2O + a RNA-DNA hybrid ⇌ DNA + a nucleoside monophosphate | intracellular | 3.1.26.4 | MetaCyc_GJC2_417_MONOMER or MetaCyc_GJC2_505_MONOMER | -
MNXR61637_i | H2O + single-stranded DNA ⇌ a single-stranded oligodeoxyribonucleotide + a nucleoside monophosphate | intracellular | 3.1.11.6 | MetaCyc_GJC2_2680_MONOMER or MetaCyc_GJC2_459_MONOMER | -
Deoxynucleoside triphosphate:DNA deoxynucleotidyltransferase | 2'-deoxyribonucleoside triphosphate + DNA ⇌ diphosphate(3-) + DNA | intracellular | 2.7.7.31, 2.7.7.49, 2.7.7.7 | MetaCyc_GJC2_3164_MONOMER or MetaCyc_GJC2_121_MONOMER or MetaCyc_GJC2_716_MONOMER or MetaCyc_GJC2_2082_MONOMER or MetaCyc_GJC2_2096_MONOMER or MetaCyc_GJC2_2824_MONOMER or MetaCyc_GJC2_2_MONOMER or MetaCyc_GJC2_35_MONOMER or MetaCyc_GJC2_70_MONOMER or MetaCyc_GJC2_851_MONOMER or MetaCyc_GJC2_1018_MONOMER | -
MNXR36914_i | DNA + 2,6-diamino-5-formamido-4-hydroxypyrimidine ⇌ a DNA containing ring-opened 7-methylguanine + H2O | intracellular | 3.2.2.23 | MetaCyc_GJC2_2206_MONOMER | -
2,3-dihydroxybenzoate:L-serine ligase | 3 H(+) + 6 diphosphate(3-) + 6 AMP + enterobactin ⇌ 6 ATP + 3 2,3-dihydroxybenzoate + 3 L-serine | intracellular | 6.3.2.14 | MetaCyc_GJC2_2225_MONOMER | -
MNXR63715_i | 4-hydroxybenzoate + all-trans-Heptaprenyl diphosphate ⇌ diphosphate(3-) + 3-heptaprenyl-4-hydroxybenzoate | intracellular | 2.5.1.39 | MetaCyc_GJC2_444_MONOMER | -
MNXR56197_i | H(+) + diphosphate(3-) + 3-decaprenyl-4-hydroxybenzoate ⇌ 4-hydroxybenzoate + all-trans-decaprenyl diphosphate | intracellular | 2.5.1.39 | MetaCyc_GJC2_444_MONOMER | -
MNXR21421_i | 4-hydroxybenzoate + a polyisoprenyl diphosphate ⇌ diphosphate(3-) + a 4-hydroxy-3-polyprenylbenzoate | intracellular | 2.5.1.39 | MetaCyc_GJC2_444_MONOMER | -
GTP:GTP guanylyltransferase | 2 diphosphate(3-) + c-di-GMP(2-) ⇌ 2 GTP | intracellular | 2.7.7.65 | MetaCyc_GJC2_442_MONOMER | -
MNXR62071_i | ATP + messenger RNA ⇌ diphosphate(3-) + messenger RNA | intracellular | 2.7.7.19 | MetaCyc_GJC2_1573_MONOMER | -
diphosphate phosphohydrolase | H(+) + 2 phosphate ⇌ diphosphate(3-) + H2O | intracellular | 3.6.1.1 | MetaCyc_GJC2_796_MONOMER or MetaCyc_GJC2_2017_MONOMER | -
MNXR63860_i | H(+) + MoO2-molybdopterin cofactor + GTP ⇌ diphosphate(3-) + Mo(VI)-molybdopterin guanine dinucleotide | intracellular | 2.7.7.77 | MetaCyc_GJC2_978_MONOMER | -
MNXR20224_i | acetate + ATP + a [citrate-lyase] (thiol form) ⇌ diphosphate(3-) + AMP + a [citrate-lyase] (acetyl form) | intracellular | 6.2.1.22 | - | -
MNXR19391_i | S-acetylphosphopantotheine(2-) + a [citrate-lyase] (thiol form) ⇌ D-pantetheine 4'-phosphate + a [citrate-lyase] (acetyl form) | intracellular | 2.3.1.49 | - | -
MNXR20227_i | 6 H2O + a [citrate-lyase] (acetyl form) ⇌ 6 acetate + a [citrate-lyase] (thiol form) | intracellular | 3.1.2.16 | - | -
O3-Acetyl-L-serine acetate-lyase (adding hydrogen sulfide) | 2 H(+) + acetate + L-selenocysteine zwitterion ⇌ H(+) + O-acetyl-L-serine zwitterion + hydrogen selenide | intracellular | 2.5.1.47 | MetaCyc_GJC2_1078_MONOMER | -
MNXR55232_i | 2-Amino-4-hydroxy-6-hydroxymethyl-7,8-dihydropteridine diphosphate + 4-(β-D-ribofuranosyl)aminobenzene-5'-phosphate ⇌ 2 H(+) + diphosphate(3-) + 7,8-H2pterin-6-yl-methyl-4-(β-D-ribofuranosyl)aminobenzene 5'-phosphate | intracellular | - | MetaCyc_GJC2_1053_MONOMER | -
MNXR62640_i | 2 H(+) + 2-Methyl-4-amino-5-hydroxymethylpyrimidine diphosphate + 2-(2-carboxy-4-methylthiazol-5-yl)ethyl phosphate ⇌ diphosphate(3-) + CO(2) + thiamine(1+) monophosphate(2-) | intracellular | 2.5.1.3 | MetaCyc_GJC2_212_MONOMER or MetaCyc_GJC2_1732_MONOMER | -
MNXR20389_i | glycine + a [glycine-cleavage complex H protein] N6-lipoyl-L-lysine ⇌ a [glycine-cleavage complex H protein] N6-aminomethyldihydrolipoyl-L-lysine + CO(2) | intracellular | 1.4.4.2 | MetaCyc_GJC2_2716_MONOMER or MetaCyc_GJC2_2718_MONOMER | -
MNXR5047_i | H2O + thiamine(1+) monophosphate(2-) ⇌ thiamine(1+) + phosphate | intracellular | 3.1.3.2 | MetaCyc_GJC2_910_MONOMER | -
MNXR57101_i | H(+) + AMP + Thiamine diphosphate ⇌ ATP + thiamine(1+) | intracellular | 2.7.6.2 | - | -
MNXR24306_i | a polycistronic tRNA precursor ⇌ a polycistronic tRNA precursor + a tRNA precursor with a 5' extension and a long 3' trailer | intracellular | 3.1.26.12 | - | -
ATP:nucleoside-diphosphate phosphotransferase | H(+) + ATP + ribonucleoside diphosphate ⇌ ribonucleoside triphosphate + ADP | intracellular | 2.7.4.6 | MetaCyc_GJC2_720_MONOMER | -
MNXR22261_i | H(+) + 2-iminoacetate + hydrogen peroxide ⇌ glycine + dioxygen | intracellular | 1.4.3.19 | - | -
L-phenylalanine,tetrahydrobiopterin:oxygen oxidoreductase(4-hydroxylating) | 5,6,7,8-tetrahydrobiopterin + dioxygen + L-phenylalanine ⇌ 4a-hydroxytetrahydrobiopterin + L-tyrosine zwitterion | intracellular | 1.14.16.1 | - | -
pesudooxynicotine oxidase | H2O + dioxygen + pseudooxynicotine ⇌ 4-oxo-4-(pyridin-3-yl)butanal + hydrogen peroxide + methylammonium | intracellular | 1.4.3.24 | - | -
3-succinoylsemialdehyde-pyridine dehydrogenase | 2 H(+) + NADPH + 4-oxo-4-(pyridin-3-yl)butanoate ⇌ 4-oxo-4-(pyridin-3-yl)butanal + H2O + NADP(+) | intracellular | 1.2.1.83 | - | -
MNXR23876_i | H(+) + NADPH + a trans dodec-2-enoyl-[acp] ⇌ NADP(+) + a dodecanoyl-[acp] | intracellular | 1.3.1.39 | - | -
MNXR23952_i | H(+) + NADH(2-) + a trans dodec-2-enoyl-[acp] ⇌ a dodecanoyl-[acp] + NAD(+) | intracellular | 1.3.1.9 | - | -
MNXR22917_i | H(+) + NADH(2-) + a [2-oxoglutarate dehydrogenase E2 protein] N6-lipoyl-L-lysine ⇌ a [2-oxoglutarate dehydrogenase E2 protein] N6-dihydrolipoyl-L-lysine + NAD(+) | intracellular | 1.8.1.4 | MetaCyc_GJC2_2914_MONOMER or MetaCyc_GJC2_1154_MONOMER or MetaCyc_GJC2_1941_MONOMER | -
MNXR61473_i | H(+) + NADH(2-) + a [lipoyl-carrier protein] N6-lipoyl-L-lysine ⇌ a [lipoyl-carrier protein] N6-dihydrolipoyl-L-lysine + NAD(+) | intracellular | 1.8.1.4 | MetaCyc_GJC2_2914_MONOMER or MetaCyc_GJC2_1154_MONOMER or MetaCyc_GJC2_1941_MONOMER | -
RXN66-479 | phytenal: C20H38O + NAD(+) + H2O ⇌ phytenate: C20H37O2 + NADH(2-) + 2 H(+) | intracellular | - | - | -
MNXR23951_i | H(+) + NADH(2-) + a trans-Δ2-decenoyl-[acp] ⇌ a decanoyl-[acp] + NAD(+) | intracellular | 1.3.1.9 | - | -
MNXR23950_i | H(+) + NADH(2-) + a trans oct-2-enoyl-[acp] ⇌ an octanoyl-[acp] + NAD(+) | intracellular | 1.3.1.9 | - | -
MNXR23949_i | H(+) + NADH(2-) + a trans hex-2-enoyl-[acp] ⇌ a hexanoyl-[acp] + NAD(+) | intracellular | 1.3.1.9 | - | -
MNXR23866_i | H(+) + NADPH + a trans hex-2-enoyl-[acp] ⇌ NADP(+) + a hexanoyl-[acp] | intracellular | 1.3.1.39 | - | -
MNXR5632_i | H(+) + oxalatosuccinate(3-) + NADPH ⇌ D-threo-isocitrate(3-) + NADP(+) | intracellular | 1.1.1.-, 1.1.1.42 | - | -
MNXR444_i | H2O + cis-aconitate(3-) ⇌ D-threo-isocitrate(3-) | intracellular | 4.2.1.3 | MetaCyc_GJC2_91_MONOMER | -
RXN-14047 | citrate ⇌ D-threo-isocitrate(3-) | intracellular | - | MetaCyc_GJC2_91_MONOMER | -
MNXR9994_i | H(+) + 3alpha,12alpha-dihydroxy-7-oxo-5beta-cholanate + NADPH ⇌ 7-epicholate + NADP(+) | intracellular | 1.1.1.201 | - | -
12beta-hydroxysteroid:NADP+ 12-oxidoreductase | H(+) + 3alpha,7alpha-dihydroxy-12-oxo-5beta-cholanate + NADPH ⇌ 3alpha,7alpha,12beta-trihydroxy-5beta-cholanate + NADP(+) | intracellular | 1.1.1.238 | - | -
RXN3O-5293 | a stearoyl-[acp] + NADP(+) ⇌ a trans-octadec-2-enoyl-[acp] + NADPH + H(+) | intracellular | - | MetaCyc_GJC2_321_MONOMER or MetaCyc_GJC2_449_MONOMER or MetaCyc_GJC2_2194_MONOMER | -
MNXR23934_i | H(+) + NADH(2-) + a trans-octadec-2-enoyl-[acp] ⇌ a stearoyl-[acp] + NAD(+) | intracellular | 1.3.1.9 | - | -
Acyl-[acyl-carrier protein]:NADP+ oxidoreductase | H(+) + a trans-2-enoyl-[acyl-carrier protein] + NADPH ⇌ NADP(+) + acyl-[acyl-carrier protein] | intracellular | 1.3.1.10, 1.3.1.39 | MetaCyc_GJC2_449_MONOMER or MetaCyc_GJC2_2194_MONOMER | -
RXN-14014 | (4S)-4-hydroxy-2,3,4,5-tetrahydro-(2S)-dipicolinate + NADPH + H(+) ⇌ (S)-2,3,4,5-tetrahydrodipicolinate(2-) + NADP(+) + H2O | intracellular | - | MetaCyc_GJC2_3210_MONOMER | -
RXN-14050 | 1-pyrroline-3-hydroxy-5-carboxylate + NADP(+) + 2 H2O ⇌ NADPH + H(+) + 4-hydroxy-L-glutamate: C5H8NO5 | intracellular | - | MetaCyc_GJC2_2721_MONOMER | -
MNXR22215_i | 2 Fe(2+) + 2 dioxygen ⇌ 2 Fe(3+) + 2 superoxide | intracellular | - | - | -
MNXR62621_i | H(+) + Fe(2+) + hydrogen peroxide ⇌ Fe(3+) + H2O + hydroxyl | intracellular | - | - | -
MNXR62372_i | H(+) + 8-oxo-dGTP ⇌ dGTP(3-) + hydroxyl | intracellular | - | - | -
MNXR62371_i | H(+) + 8-oxo-GTP ⇌ GTP + hydroxyl | intracellular | - | - | -
superoxide:superoxide oxidoreductase | 2 H(+) + 2 superoxide ⇌ hydrogen peroxide + dioxygen | intracellular | 1.15.1.1 | MetaCyc_GJC2_2739_MONOMER | -